bin34_IDBA_re-assembly_contigs.fa_assembly.RAST.mdl (vicru93/Community-scale-metabolic-modelling-in-AD): superpathway of chorismate metabolism
Organism: an organism or community that the file does not name
5 reactions and 5 genes.
The model file names no subsystems; reactions are grouped by the subsystem or pathway that their identifiers have in BiGG, VMH, KEGG or MetaCyc, so a group may be only a fragment of its pathway.

1. 1,4-dihydroxy-2-naphthoate octaprenyltransferase, EC 2.5.1.74
   1-4-Dihydroxy-2-naphthoate + Farnesylfarnesylgeraniol -> CO2 + PPi + 2-Demethylmenaquinol 8  (cytosol)
   Genes: bin34_IDBA_re-assembly_contigs.fa_assembly.RAST.CDS.494 and bin34_IDBA_re-assembly_contigs.fa_assembly.RAST.CDS.494_mRNA

2. S-adenosylmethione:2-demthylmenaquinole methyltransferase (menaquinone 8), EC 2.1.1.163
   S-Adenosyl-L-methionine + 2-Demethylmenaquinol 8 <-> S-Adenosyl-homocysteine + H+ + Menaquinol 8  (cytosol)
   Genes: bin34_IDBA_re-assembly_contigs.fa_assembly.RAST.CDS.605_mRNA and bin34_IDBA_re-assembly_contigs.fa_assembly.RAST.CDS.605

3. GTP 7,8-8,9-dihydrolase, EC 3.5.4.16
   H2O + GTP -> Formate + H+ + 7,8-Dihydroneopterin 3'-triphosphate  (cytosol)
   Genes: bin34_IDBA_re-assembly_contigs.fa_assembly.RAST.CDS.1630

4. 5-demethylubiquinone-8 methyltransferase, EC 2.1.1.64
   2-Octaprenyl-3-methyl-5-hydroxy-6-methoxy-1,4-benzoquinol + S-Adenosyl-L-methionine -> S-Adenosyl-homocysteine + H+ + Ubiquinol-8  (cytosol)

5. 2-Octaprenyl-6-methoxy-benzoquinol methylase, EC 2.1.1.201
   S-Adenosyl-L-methionine + 2-Octaprenyl-6-methoxy-1,4-benzoquinol -> S-Adenosyl-homocysteine + H+ + 2-Octaprenyl3-methyl-6-methoxy- 1,4-benzoquinol  (cytosol)